comModel (ruirnunes/MicrobialCommunity): Exchange and demand reactions
Organism: an organism or community that the file does not name
96 reactions.

Boundary reactions, extracellular environment, leaves the system: Total community biomass.
Boundary reactions, extracellular environment, both ways: Phosphatidylethanolamine; 5'-Deoxyadenosine; L-Aspartate; Sulfate; Guanine; Orthophosphate; Hexadecanoic acid; D-Alanyl-D-alanine; Glycolate; Dodecanoic acid; Dihydrofolate; Riboflavin; KDO2-lipid A; Thiosulfate; Adenine; Hydrogen; Hypoxanthine; Phosphatidylcholine; Fe3+; Triphosphate; Propionyladenylate; Phosphatidylserine; Tetrathionate; Glutathione; Superoxide; gamma-L-Glutamyl-L-cysteine; Octadecanoic acid; Lauroyl-KDO2-lipid IV(A); CO2; Folate; Tetrahydrofolate; Hydrogen sulfide; Folinic acid; Phosphatidylglycerol; Nicotinamide; Ammonia; 3-Deoxy-D-manno-octulosonyl-lipid IV(A); Sulfur; L-Cysteine; Fe2+; CO; alpha-D-Glucose; H+; 10-Formyltetrahydrofolate; Nitrate; H2O; Tetradecanoic acid; 5,10-Methylenetetrahydromethanopterin; e-Biomass; Oxygen; Cys-Gly; D-Glutamate; 5-Methyltetrahydrofolate; Nitrite; 5,10-Methylenetetrahydrofolate; Phosphatidate; L-Glutamate; Nicotinate; 5,6,7,8-Tetrahydromethanopterin; HCO3-; ADP; Pyridoxine phosphate; Undecaprenyl-diphospho-N-acetylmuramoyl-(N-acetylglucosamine)-L-alanyl-D-glutamyl-meso-2,6-diaminopimeloyl-D-alanyl-D-alanine; KDO2-lipid IVA; Diphosphate; Arachidonate; Menaquinone-9; Dihomo-gamma-linolenate; (4Z,7Z,10Z,13Z,16Z,19Z)-Docosahexaenoic acid; Linoleate; Icosanoic acid; Biomass_anaerobic; L-Asp(4-L-Arg); Retinal; Dehydroepiandrosterone; Glycerol; Octanoic acid; (6Z,9Z,12Z)-Octadecatrienoic acid; Pyridoxal phosphate; (9Z)-Octadecenoic acid; (9Z,12Z,15Z)-Octadecatrienoic acid; (9Z,15Z)-(13S)-12,13-Epoxyoctadeca-9,11,15-trienoic acid; HSO3-; 15(S)-HPETE; Selenite; 5(S)-HPETE; Retinol; Magnesium cation; Penicillin; Acetyl adenylate; (5Z,8Z,11Z,14Z,17Z)-Icosapentaenoic acid; Farnesoic acid; Isoniazid; Choloyl-CoA; Chenodeoxycholoyl-CoA.